Methylococcus_capsulatus_Bath-GEM_v1.0 (mishakula-group/Dechloromonas_agitata_GSM): Cell Envelope Biosynthesis
Organism: Methylococcus capsulatus str. Bath
66 reactions and 36 genes.
The model file names no subsystems; reactions are grouped by the subsystem or pathway that their identifiers have in BiGG, VMH, KEGG or MetaCyc, so a group may be only a fragment of its pathway.

1. 3-hydroxyacyl-[acyl-carrier-protein] dehydratase (n-C10:0) (3HAD100), EC 2.3.1.-, 2.3.1.85, 2.3.1.86
   H2O + trans-Dec-2-enoyl-[acp] <=> (3R)-3-Hydroxydecanoyl-[acyl-carrier protein]  (cytosol)
   Genes: fabZ [MCA2445] or fabA [MCA2878]

2. 3-oxoacyl-[acyl-carrier-protein] reductase (n-C10:0) (3OAR100), EC 1.1.1.100, 2.3.1.-, 2.3.1.85
   3-Oxodecanoyl-[acp] + H(+) + NADPH <=> (3R)-3-Hydroxydecanoyl-[acyl-carrier protein] + NADP(+)  (cytosol)
   Genes: fabG [MCA0927] or fabG [MCA2001]

3. 3-oxoacyl-[acyl-carrier-protein] reductase (n-C12:0) (3OAR120), EC 1.1.1.100, 2.3.1.-, 2.3.1.85
   3-Oxododecanoyl-[acp] + H(+) + NADPH <=> (R)-3-Hydroxydodecanoyl-[acp] + NADP(+)  (cytosol)
   Genes: fabG [MCA0927] or fabG [MCA2001]

4. 3-hydroxyacyl-[acyl-carrier-protein] dehydratase (n-C12:0) (3HAD120), EC 2.3.1.-, 2.3.1.85, 2.3.1.86
   (R)-3-Hydroxydodecanoyl-[acp] <=> H2O + trans-Dodec-2-enoyl-[acp]  (cytosol)
   Genes: fabZ [MCA2445] or fabA [MCA2878]

5. Enoyl-[acyl-carrier-protein] reductase (NADH) (n-C12:0) (EAR120x), EC 2.3.1.-
   H(+) + NADH(2-) + trans-Dodec-2-enoyl-[acp] => a dodecanoyl-[acp] + NAD(+)  (cytosol)
   Genes: MCA_RS06235 [MCA1263]

6. 3-oxoacyl-[acyl-carrier-protein] synthase (n-C14:0) (3OAS140), EC 2.3.1.86
   a dodecanoyl-[acp] + H(+) + carboxyacetyl-[acyl-carrier protein] => 3-Oxotetradecanoyl-[acp] + holo-[acyl-carrier protein] + CO(2)  (cytosol)
   Genes: fabF [MCA1999] or MCA_RS04540 [MCA0924] or fabB [MCA2879]

7. 3-oxoacyl-[acyl-carrier-protein] reductase (n-C14:0) (3OAR140), EC 1.1.1.100, 2.3.1.-, 2.3.1.85
   3-Oxotetradecanoyl-[acp] + H(+) + NADPH <=> (3R)-3-Hydroxytetradecanoyl-[acyl-carrier protein] + NADP(+)  (cytosol)
   Genes: fabG [MCA0927] or fabG [MCA2001]

8. 3-hydroxyacyl-[acyl-carrier-protein] dehydratase (n-C14:0) (3HAD140), EC 2.3.1.-, 2.3.1.85, 2.3.1.86
   (3R)-3-Hydroxytetradecanoyl-[acyl-carrier protein] <=> H2O + trans-Tetradec-2-enoyl-[acp]  (cytosol)
   Genes: fabZ [MCA2445] or fabA [MCA2878]

9. Enoyl-[acyl-carrier-protein] reductase (NADH) (n-C14:0) (EAR140x), EC 2.3.1.-
   H(+) + NADH(2-) + trans-Tetradec-2-enoyl-[acp] => myristoyl-[acyl-carrier protein] + NAD(+)  (cytosol)
   Genes: MCA_RS06235 [MCA1263]

10. 3-oxoacyl-[acyl-carrier-protein] synthase (n-C16:0) (3OAS160), EC 2.3.1.86
   H(+) + carboxyacetyl-[acyl-carrier protein] + myristoyl-[acyl-carrier protein] => 3-oxopalmitoyl-[acyl-carrier protein] + holo-[acyl-carrier protein] + CO(2)  (cytosol)
   Genes: fabF [MCA1999] or MCA_RS04540 [MCA0924] or fabB [MCA2879]

11. 3-oxoacyl-[acyl-carrier-protein] reductase (n-C16:0) (3OAR160), EC 1.1.1.100, 2.3.1.-, 2.3.1.85
   3-oxopalmitoyl-[acyl-carrier protein] + H(+) + NADPH <=> (3R)-3-Hydroxypalmitoyl-[acyl-carrier protein] + NADP(+)  (cytosol)
   Genes: fabG [MCA0927] or fabG [MCA2001]

12. 3-hydroxyacyl-[acyl-carrier-protein] dehydratase (n-C16:0) (3HAD160), EC 2.3.1.-, 2.3.1.85, 2.3.1.86
   (3R)-3-Hydroxypalmitoyl-[acyl-carrier protein] <=> H2O + trans-Hexadec-2-enoyl-[acp]  (cytosol)
   Genes: fabZ [MCA2445] or fabA [MCA2878]

13. Enoyl-[acyl-carrier-protein] reductase (NADH) (n-C16:0) (EAR160x), EC 1.3.1.9
   H(+) + NADH(2-) + trans-Hexadec-2-enoyl-[acp] => NAD(+) + Palmitoyl-ACP (n-C16:0ACP)  (cytosol)
   Genes: MCA_RS06235 [MCA1263]

14. UDPglucose 6-dehydrogenase (UDPGD), EC 1.1.1.22
   H2O + 2 NAD(+) + UDP-D-glucose(2-) => 3 H(+) + 2 NADH(2-) + UDP-alpha-D-glucuronate(3-)  (cytosol)
   Genes: MCA_RS12200 [MCA2487]

15. Enoyl-[acyl-carrier-protein] reductase (NADH) (n-C10:0) (EAR100x), EC 2.3.1.-
   H(+) + NADH(2-) + trans-Dec-2-enoyl-[acp] => decanoyl-[acyl-carrier protein] + NAD(+)  (cytosol)
   Genes: MCA_RS06235 [MCA1263]

16. 3-oxoacyl-[acyl-carrier-protein] synthase (n-C12:0) (3OAS120), EC 2.3.1.86
   decanoyl-[acyl-carrier protein] + H(+) + carboxyacetyl-[acyl-carrier protein] => 3-Oxododecanoyl-[acp] + holo-[acyl-carrier protein] + CO(2)  (cytosol)
   Genes: fabF [MCA1999] or MCA_RS04540 [MCA0924] or fabB [MCA2879]

17. Enoyl-[acyl-carrier-protein] reductase (NADH) (n-C18:0) (EAR180x), EC 1.3.1.9
   H(+) + NADH(2-) + Trans-octadec-2-enoyl-[acyl-carrier protein] => NAD(+) + Octadecanoyl-ACP (n-C18:0ACP)  (cytosol)
   Genes: MCA_RS06235 [MCA1263]

18. Enoyl-[acyl-carrier-protein] reductase (NADH) (n-C4:0) (EAR40x), EC 2.3.1.-
   But-2-enoyl-[acyl-carrier protein] + H(+) + NADH(2-) => Butyryl-[acp] + NAD(+)  (cytosol)
   Genes: MCA_RS06235 [MCA1263]

19. 3-oxoacyl-[acyl-carrier-protein] synthase (n-C6:0) (3OAS60), EC 2.3.1.86
   Butyryl-[acp] + H(+) + carboxyacetyl-[acyl-carrier protein] => 3-Oxohexanoyl-[acp] + holo-[acyl-carrier protein] + CO(2)  (cytosol)
   Genes: fabF [MCA1999] or MCA_RS04540 [MCA0924] or fabB [MCA2879]

20. 3-oxoacyl-[acyl-carrier-protein] reductase (n-C6:0) (3OAR60), EC 1.1.1.100, 2.3.1.-, 2.3.1.85
   3-Oxohexanoyl-[acp] + H(+) + NADPH <=> (R)-3-Hydroxyhexanoyl-[acp] + NADP(+)  (cytosol)
   Genes: fabG [MCA0927] or fabG [MCA2001]

21. 3-hydroxyacyl-[acyl-carrier-protein] dehydratase (n-C6:0) (3HAD60), EC 2.3.1.-, 2.3.1.85, 2.3.1.86
   (R)-3-Hydroxyhexanoyl-[acp] <=> H2O + trans-Hex-2-enoyl-[acp]  (cytosol)
   Genes: fabZ [MCA2445] or fabA [MCA2878]

22. Enoyl-[acyl-carrier-protein] reductase (NADH) (n-C6:0) (EAR60x), EC 2.3.1.-
   H(+) + NADH(2-) + trans-Hex-2-enoyl-[acp] => Hexanoyl-[acp] + NAD(+)  (cytosol)
   Genes: MCA_RS06235 [MCA1263]

23. 3-oxoacyl-[acyl-carrier-protein] synthase (n-C8:0) (3OAS80), EC 2.3.1.86
   H(+) + Hexanoyl-[acp] + carboxyacetyl-[acyl-carrier protein] => 3-Oxooctanoyl-[acp] + holo-[acyl-carrier protein] + CO(2)  (cytosol)
   Genes: fabF [MCA1999] or MCA_RS04540 [MCA0924] or fabB [MCA2879]

24. 3-oxoacyl-[acyl-carrier-protein] reductase (n-C8:0) (3OAR80), EC 1.1.1.100, 2.3.1.-, 2.3.1.85
   3-Oxooctanoyl-[acp] + H(+) + NADPH <=> (3R)-3-Hydroxyoctanoyl-[acyl-carrier protein] + NADP(+)  (cytosol)
   Genes: fabG [MCA0927] or fabG [MCA2001]

25. 3-hydroxyacyl-[acyl-carrier-protein] dehydratase (n-C8:0) (3HAD80), EC 2.3.1.-, 2.3.1.85, 2.3.1.86
   (3R)-3-Hydroxyoctanoyl-[acyl-carrier protein] <=> H2O + trans-Oct-2-enoyl-[acp]  (cytosol)
   Genes: fabZ [MCA2445] or fabA [MCA2878]

26. Enoyl-[acyl-carrier-protein] reductase (NADH) (n-C8:0) (EAR80x), EC 2.3.1.-
   H(+) + NADH(2-) + trans-Oct-2-enoyl-[acp] => NAD(+) + octanoyl-[acyl-carrier protein]  (cytosol)
   Genes: MCA_RS06235 [MCA1263]

27. 3-oxoacyl-[acyl-carrier-protein] synthase (n-C10:0) (3OAS100), EC 2.3.1.86
   H(+) + carboxyacetyl-[acyl-carrier protein] + octanoyl-[acyl-carrier protein] => 3-Oxodecanoyl-[acp] + holo-[acyl-carrier protein] + CO(2)  (cytosol)
   Genes: fabF [MCA1999] or MCA_RS04540 [MCA0924] or fabB [MCA2879]

28. Enoyl-[acyl-carrier-protein] reductase (NADPH) (n-C8:0) (EAR80y), EC 2.3.1.86
   H(+) + NADPH + trans-Oct-2-enoyl-[acp] => NADP(+) + octanoyl-[acyl-carrier protein]  (cytosol)
   Genes: MCA_RS06235 [MCA1263]

29. Enoyl-[acyl-carrier-protein] reductase (NADPH) (n-C6:0) (EAR60y), EC 2.3.1.86
   H(+) + NADPH + trans-Hex-2-enoyl-[acp] => Hexanoyl-[acp] + NADP(+)  (cytosol)
   Genes: MCA_RS06235 [MCA1263]

30. 3-oxoacyl-[acyl-carrier-protein] synthase (n-C18:0) (3OAS180), EC 2.3.1.41
   H(+) + carboxyacetyl-[acyl-carrier protein] + Palmitoyl-ACP (n-C16:0ACP) => 3-Oxostearoyl-[acp] + holo-[acyl-carrier protein] + CO(2)  (cytosol)
   Genes: fabF [MCA1999] or MCA_RS04540 [MCA0924] or fabB [MCA2879]

31. 3-oxoacyl-[acyl-carrier-protein] reductase (n-C18:0) (3OAR180), EC 1.1.1.100
   3-Oxostearoyl-[acp] + H(+) + NADPH => 3-Hydroxyoctadecanoyl-[acp] + NADP(+)  (cytosol)
   Genes: fabG [MCA0927] or fabG [MCA2001]

32. 3-hydroxyacyl-[acyl-carrier-protein] dehydratase (n-C18:0) (3HAD180), EC 2.3.1.-, 4.2.1.-, 4.2.1.61
   3-Hydroxyoctadecanoyl-[acp] => H2O + Trans-octadec-2-enoyl-[acyl-carrier protein]  (cytosol)
   Genes: fabZ [MCA2445]

33. Fatty-acyl-ACP hydrolase (FA160ACPHi), EC 3.1.2.14
   H2O + Palmitoyl-ACP (n-C16:0ACP) => holo-[acyl-carrier protein] + H(+) + palmitate  (cytosol)

34. Enoyl-[acyl-carrier-protein] reductase (NADPH) (n-C16:0) (EAR160y), EC 1.3.1.10
   H(+) + NADPH + trans-Hexadec-2-enoyl-[acp] => NADP(+) + Palmitoyl-ACP (n-C16:0ACP)  (cytosol)
   Genes: MCA_RS06235 [MCA1263]

35. Fatty-acyl-ACP hydrolase (FA140ACPHi), EC 3.1.2.14
   H2O + myristoyl-[acyl-carrier protein] => holo-[acyl-carrier protein] + H(+) + Tetradecanoate (n-C14:0)  (cytosol)

36. Enoyl-[acyl-carrier-protein] reductase (NADPH) (n-C14:0) (EAR140y), EC 2.3.1.86
   H(+) + NADPH + trans-Tetradec-2-enoyl-[acp] => myristoyl-[acyl-carrier protein] + NADP(+)  (cytosol)
   Genes: MCA_RS06235 [MCA1263]

37. Enoyl-[acyl-carrier-protein] reductase (NADPH) (n-C12:0) (EAR120y), EC 2.3.1.86
   H(+) + NADPH + trans-Dodec-2-enoyl-[acp] => a dodecanoyl-[acp] + NADP(+)  (cytosol)
   Genes: MCA_RS06235 [MCA1263]

38. D-alanine-D-alanine ligase (reversible) (ALAALAr), EC 6.3.2.4
   2 D-alanine zwitterion + ATP => ADP + D-alanyl-D-alanine + H(+) + phosphate  (cytosol)
   Genes: MCA_RS11900 [MCA2426]

39. UDP-N-acetylmuramoyl-L-alanyl-D-glutamyl-meso-2,6-diaminopimeloyl-D-alanyl-D-alanine synthetase (UGMDDS), EC 6.3.2.10
   D-alanyl-D-alanine + ATP + UDP-N-acetylmuramoyl-L-alanyl-D-gamma-glutamyl-meso-2,6-diaminoheptanedioate(4-) => ADP + H(+) + phosphate + UDP-N-acetylmuramoyl-L-alanyl-D-glutamyl-6-carboxy-L-lysyl-D-alanyl-D-alanine  (cytosol)
   Genes: MCA_RS06385 [MCA1294]

40. Phospho-N-acetylmuramoyl-pentapeptide-transferase (meso-2,6-diaminopimelate) (PAPPT3), EC 2.7.8.13
   Undecaprenyl phosphate + UDP-N-acetylmuramoyl-L-alanyl-D-glutamyl-6-carboxy-L-lysyl-D-alanyl-D-alanine => N-acetylmuramoyl-L-alanyl-D-glutamyl-meso-2,6-diaminopimelyl-D-alanyl-D-alanine-diphosphoundecaprenol + UMP(2-)  (cytosol)
   Genes: mraY [MCA2432]

41. UDP-N-acetylglucosamine-N-acetylmuramyl-(pentapeptide)pyrophosphoryl-undecaprenol N-acetylglucosamine transferase (UAGPT3), EC 2.4.1.227
   UDP-N-acetyl-alpha-D-glucosamine(2-) + N-acetylmuramoyl-L-alanyl-D-glutamyl-meso-2,6-diaminopimelyl-D-alanyl-D-alanine-diphosphoundecaprenol => H(+) + N-acetylmuramoyl-L-alanyl-D-glutamyl-meso-2,6-diaminopimelyl-D-alanyl-D-alanine-diphosphoundecaprenyl-N-acetylglucosamine + UDP  (cytosol)
   Genes: murG [MCA2429]

42. Enoyl-[acyl-carrier-protein] reductase (NADPH) (n-C10:0) (EAR100y), EC 2.3.1.86
   H(+) + NADPH + trans-Dec-2-enoyl-[acp] => decanoyl-[acyl-carrier protein] + NADP(+)  (cytosol)
   Genes: MCA_RS06235 [MCA1263]

43. Enoyl-[acyl-carrier-protein] reductase (NADPH) (n-C4:0) (EAR40y), EC 2.3.1.86
   But-2-enoyl-[acyl-carrier protein] + H(+) + NADPH => Butyryl-[acp] + NADP(+)  (cytosol)
   Genes: MCA_RS06235 [MCA1263]

44. Fatty-acid-CoA thioesterase (tetradecenoate) (FACOAE141)
   H2O + Tetradecenoyl-CoA (n-C14:1CoA) => CoA + H(+) + Tetradecenoate (n-C14:1)  (cytosol)
   Genes: MCA_RS06895 [MCA1401] or MCA_RS04930 [MCA1006] or MCA_RS07725 [MCA1569]

45. Fatty-acid-CoA thioesterase (hexadecanoate) (FACOAE160), EC 3.1.2.2, 3.1.2.22
   H2O + palmitoyl-CoA => CoA + H(+) + palmitate  (cytosol)
   Genes: MCA_RS06895 [MCA1401] or MCA_RS04930 [MCA1006] or MCA_RS07725 [MCA1569]

46. Fatty-acid-CoA thioesterase (octadecanoate) (FACOAE180), EC 3.1.2.2
   H2O + stearoyl-CoA(4-) => CoA + H(+) + stearate  (cytosol)
   Genes: MCA_RS06895 [MCA1401]

47. Fatty-acid-CoA thioesterase (octadecenoate) (FACOAE181)
   H2O + oleoyl-CoA(4-) => CoA + H(+) + Octadecenoate (n-C18:1)  (cytosol)
   Genes: MCA_RS06895 [MCA1401]

48. Glucosamine-1-phosphate N-acetyltransferase (G1PACT), EC 2.3.1.157, 2.3.1.4
   acetyl-CoA(4-) + alpha-D-glucosamine 1-phosphate(1-) => N-acetyl-alpha-D-glucosamine 1-phosphate(2-) + CoA + H(+)  (cytosol)
   Genes: glmU [MCA0014]

49. UDP-N-acetylglucosamine diphosphorylase (UAGDP), EC 2.7.7.23
   N-acetyl-alpha-D-glucosamine 1-phosphate(2-) + H(+) + UTP (3-) => diphosphate(3-) + UDP-N-acetyl-alpha-D-glucosamine(2-)  (cytosol)
   Genes: glmU [MCA0014]

50. UDP-N-acetylglucosamine 1-carboxyvinyltransferase (UAGCVT), EC 2.5.1.7
   phosphoenolpyruvate + UDP-N-acetyl-alpha-D-glucosamine(2-) => phosphate + UDP-N-acetyl-3-O-(1-carboxylatovinyl)-alpha-D-glucosamine  (cytosol)
   Genes: murA [MCA1965]

51. UDP-N-acetylenolpyruvoylglucosamine reductase (UAPGR), EC 1.3.1.98
   H(+) + NADPH + UDP-N-acetyl-3-O-(1-carboxylatovinyl)-alpha-D-glucosamine => NADP(+) + UDP-N-acetyl-alpha-D-muramate  (cytosol)
   Genes: murB [MCA2427]

52. UDP-N-acetylmuramoyl-L-alanine synthetase (UAMAS), EC 6.3.2.8
   L-alanine zwitterion + ATP + UDP-N-acetyl-alpha-D-muramate => ADP + H(+) + phosphate + UDP-N-acetylmuramoyl-L-alaninate(3-)  (cytosol)
   Genes: murC [MCA2428]

53. UDP-N-acetylmuramoyl-L-alanyl-D-glutamate synthetase (UAMAGS), EC 6.3.2.9
   ATP + D-glutamate + UDP-N-acetylmuramoyl-L-alaninate(3-) => ADP + H(+) + phosphate + UDP-N-acetylmuramoyl-L-alanyl-D-glutamate(4-)  (cytosol)
   Genes: murD [MCA2431]

54. UDP-N-acetylmuramoyl-L-alanyl-D-glutamyl-meso-2,6-diaminopimelate synthetase (UAAGDS), EC 6.3.2.13
   meso-2,6-diaminopimelic acid dizwitterion + ATP + UDP-N-acetylmuramoyl-L-alanyl-D-glutamate(4-) => ADP + H(+) + phosphate + UDP-N-acetylmuramoyl-L-alanyl-D-gamma-glutamyl-meso-2,6-diaminoheptanedioate(4-)  (cytosol)
   Genes: MCA_RS11935 [MCA2433]

55. Glucose-1-phosphate thymidylyltransferase (G1PTT), EC 2.7.7.24
   dTTP(3-) + alpha-D-glucose 1-phosphate(2-) + H(+) => dTDP-alpha-D-glucose + diphosphate(3-)  (cytosol)
   Genes: rfbA [MCA1283]

56. DTDPglucose 4,6-dehydratase (TDPGDH), EC 4.2.1.46
   dTDP-alpha-D-glucose => dTDP-4-dehydro-6-deoxy-alpha-D-glucose + H2O  (cytosol)
   Genes: MCA_RS05745 [MCA1165] or rfbB [MCA1282]

57. DTDP-4-dehydrorhamnose 3,5-epimerase (TDPDRE), EC 5.1.3.13
   dTDP-4-dehydro-6-deoxy-alpha-D-glucose <=> dTDP-4-dehydro-6-deoxy-L-mannose(2-)  (cytosol)
   Genes: rfbC [MCA1284]

58. DTDP-4-dehydrorhamnose reductase (TDPDRR), EC 1.1.1.133
   dTDP-4-dehydro-6-deoxy-L-mannose(2-) + H(+) + NADPH => dTDP-6-deoxy-beta-L-mannose + NADP(+)  (cytosol)
   Genes: rfbD [MCA1285]

59. UTP-glucose-1-phosphate uridylyltransferase (irreversible) (GALUi), EC 2.7.7.64, 2.7.7.9
   alpha-D-glucose 1-phosphate(2-) + H(+) + UTP (3-) => diphosphate(3-) + UDP-D-glucose(2-)  (cytosol)
   Genes: galU [MCA2203]

60. Glutamine-fructose-6-phosphate transaminase (GF6PTA), EC 2.6.1.16
   beta-D-fructofuranose 6-phosphate(2-) + L-glutamine zwitterion <=> 2-ammonio-2-deoxy-D-glucopyranose 6-phosphate(1-) + L-glutamate  (cytosol)
   Genes: glmS [MCA0015] or MCA_RS07990 [MCA1627]

61. Phosphoglucosamine mutase (PGAMT), EC 5.4.2.10
   alpha-D-glucosamine 1-phosphate(1-) <=> 2-ammonio-2-deoxy-D-glucopyranose 6-phosphate(1-)  (cytosol)
   Genes: glmM [MCA1847]

62. Glutamate racemase (GLUR), EC 5.1.1.3
   L-glutamate <=> D-glutamate  (cytosol)
   Genes: murI [MCA1276]

63. GDP-D-mannose dehydratase (GMAND), EC 4.2.1.47
   GDP-4-dehydro-6-deoxy-alpha-D-mannose(2-) + H2O => GDP-alpha-D-mannose  (cytosol)
   Genes: gmd [MCA1146]

64. Mannose-1-phosphate guanylyltransferase (GDP) (MAN1PT2), EC 2.7.7.22
   GDP-alpha-D-mannose + phosphate <=> GDP(2-) + H(+) + alpha-D-mannose 1-phosphate(2-)  (cytosol)
   Genes: MCA_RS09945 [MCA2033]

65. Myo-inositol 1-phosphatase (MI1PP), EC 3.1.3.25
   H2O + 1D-myo-inositol 1-phosphate(2-) => myo-inositol + phosphate  (cytosol)
   Genes: MCA_RS12120 [MCA2471] or MCA_RS12775 [MCA2609]

66. Undecaprenyl-diphosphatase (UDCPDP)
   H2O + Undecaprenyl diphosphate => H(+) + phosphate + Undecaprenyl phosphate  (cytosol)
   Genes: MCA_RS03290 [MCA0666]

Genes: fabZ, fabA, fabG, fabF, MCA_RS04540, fabB, MCA_RS11900, MCA_RS06235, MCA_RS06895, MCA_RS04930, MCA_RS07725, glmU, rfbA, galU, glmS, MCA_RS07990, murI, gmd, MCA_RS09945, MCA_RS12120, MCA_RS12775, mraY, glmM, rfbC, rfbD, MCA_RS05745, rfbB, MCA_RS11935, murA, murG, murD, murC, murB, MCA_RS03290, MCA_RS12200, MCA_RS06385